Model Exported from COBRA Toolbox (emilpaulitz/PCM): Water-water cycle (part 28 of 36)
Organism: an organism or community that the file does not name
859 reactions and 61 genes.

649. photosystem II (PSII_h_EXP_638), EC 1.10.3.9
   2 H2O, water [chloroplast] + 4 H+, proton [chloroplast] + 4 Photon [chloroplast] + 2 Plastoquinone-9 [chloroplast] + 0.00585607 prot_G00178 [chloroplast] + 0.00847227 prot_G00239 [chloroplast] + 0.0043989 prot_G00309 [chloroplast] + 0.00851752 prot_G00338 [chloroplast] + 0.00354605 prot_G00453 [chloroplast] + 0.00411388 prot_G00557 [chloroplast] + 0.0105954 prot_G00719 [chloroplast] + 0.00334461 prot_G00950 [chloroplast] + 0.00747528 prot_G00967 [chloroplast] + 0.0033811 prot_G01624 [chloroplast] + 0.0118793 prot_G01629 [chloroplast] + 0.0170967 prot_G01663 [chloroplast] + 0.0254697 prot_G01688 [chloroplast] + 0.0144323 prot_P56761 [chloroplast] + 0.00342562 prot_P56779 [chloroplast] + 0.00150243 prot_P56781 [chloroplast] + 0.0025454 prot_P56782 [chloroplast] + 0.00239724 prot_P56790 [chloroplast] + 0.00163125 prot_P60129 [chloroplast] + 0.00139477 prot_P61839 [chloroplast] + 0.00161446 prot_P62095 [chloroplast] + 0.00152104 prot_P62100 [chloroplast] + 0.00138054 prot_P62109 [chloroplast] + 0.00172321 prot_P62113 [chloroplast] -> O2, oxygen [chloroplast] + 4 H+, proton [thylakoidLumen] + 2 Plastoquinol-9 [chloroplast]
   Genes: ATZin9_CG10200 and ATZin9_CG10800 and ATZin9_CG10860 and ATZin9_CG11140 and AtCg00070 and AtCg00080 and AtCg00220 and AtCg00270 and AtCg00300 and AtCg00550 and AtCg00560 and AtCg00570 and AtCg00580 and AtCg00690 and AtCg00700 and ATZin9_1G15510 and ATZin9_1G42340 and ATZin9_1G59980 and ATZin9_1G70640 and ATZin9_2G15290 and ATZin9_2G30920 and ATZin9_3G30300 and ATZin9_3G46220 and ATZin9_4G14790

650. photosystem II (PSII_h_EXP_639), EC 1.10.3.9
   2 H2O, water [chloroplast] + 4 H+, proton [chloroplast] + 4 Photon [chloroplast] + 2 Plastoquinone-9 [chloroplast] + 0.00585607 prot_G00178 [chloroplast] + 0.00847227 prot_G00239 [chloroplast] + 0.0043989 prot_G00309 [chloroplast] + 0.00851752 prot_G00338 [chloroplast] + 0.00354605 prot_G00453 [chloroplast] + 0.00411388 prot_G00557 [chloroplast] + 0.0105954 prot_G00719 [chloroplast] + 0.00334461 prot_G00950 [chloroplast] + 0.00747528 prot_G00967 [chloroplast] + 0.0033811 prot_G01628 [chloroplast] + 0.0118793 prot_G01629 [chloroplast] + 0.0170967 prot_G01684 [chloroplast] + 0.0254697 prot_G01688 [chloroplast] + 0.0144323 prot_P56761 [chloroplast] + 0.00342562 prot_P56779 [chloroplast] + 0.00150243 prot_P56781 [chloroplast] + 0.0025454 prot_P56782 [chloroplast] + 0.00239724 prot_P56790 [chloroplast] + 0.00163125 prot_P60129 [chloroplast] + 0.00139477 prot_P61839 [chloroplast] + 0.00161446 prot_P62095 [chloroplast] + 0.00152104 prot_P62100 [chloroplast] + 0.00138054 prot_P62109 [chloroplast] + 0.00172321 prot_P62113 [chloroplast] -> O2, oxygen [chloroplast] + 4 H+, proton [thylakoidLumen] + 2 Plastoquinol-9 [chloroplast]
   Genes: ATZin9_CG10200 and ATZin9_CG10790 and ATZin9_CG10870 and ATZin9_CG11140 and AtCg00070 and AtCg00080 and AtCg00220 and AtCg00270 and AtCg00300 and AtCg00550 and AtCg00560 and AtCg00570 and AtCg00580 and AtCg00690 and AtCg00700 and ATZin9_1G15510 and ATZin9_1G42340 and ATZin9_1G59980 and ATZin9_1G70640 and ATZin9_2G15290 and ATZin9_2G30920 and ATZin9_3G30300 and ATZin9_3G46220 and ATZin9_4G14790

651. photosystem II (PSII_h_EXP_64), EC 1.10.3.9
   2 H2O, water [chloroplast] + 4 H+, proton [chloroplast] + 4 Photon [chloroplast] + 2 Plastoquinone-9 [chloroplast] + 0.00585607 prot_G00178 [chloroplast] + 0.00847227 prot_G00239 [chloroplast] + 0.0043989 prot_G00309 [chloroplast] + 0.00851752 prot_G00338 [chloroplast] + 0.00354605 prot_G00453 [chloroplast] + 0.00411388 prot_G00557 [chloroplast] + 0.00334461 prot_G00950 [chloroplast] + 0.00721216 prot_G01160 [chloroplast] + 0.0106338 prot_G01351 [chloroplast] + 0.0118793 prot_G01629 [chloroplast] + 0.0170967 prot_G01663 [chloroplast] + 0.0033811 prot_G01680 [chloroplast] + 0.0254697 prot_G01688 [chloroplast] + 0.0144323 prot_P56761 [chloroplast] + 0.00342562 prot_P56779 [chloroplast] + 0.00150243 prot_P56781 [chloroplast] + 0.0025454 prot_P56782 [chloroplast] + 0.00239724 prot_P56790 [chloroplast] + 0.00163125 prot_P60129 [chloroplast] + 0.00139477 prot_P61839 [chloroplast] + 0.00161446 prot_P62095 [chloroplast] + 0.00152104 prot_P62100 [chloroplast] + 0.00138054 prot_P62109 [chloroplast] + 0.00172321 prot_P62113 [chloroplast] -> O2, oxygen [chloroplast] + 4 H+, proton [thylakoidLumen] + 2 Plastoquinol-9 [chloroplast]
   Genes: ATZin9_CG10200 and ATZin9_CG10550 and ATZin9_CG10860 and ATZin9_CG11140 and AtCg00070 and AtCg00080 and AtCg00220 and AtCg00270 and AtCg00300 and AtCg00550 and AtCg00560 and AtCg00570 and AtCg00580 and AtCg00690 and AtCg00700 and ATZin9_1G15510 and ATZin9_1G42340 and ATZin9_1G59980 and ATZin9_1G70640 and ATZin9_2G15290 and ATZin9_2G30920 and ATZin9_3G30300 and ATZin9_4G28790 and ATZin9_5G64690

652. photosystem II (PSII_h_EXP_640), EC 1.10.3.9
   2 H2O, water [chloroplast] + 4 H+, proton [chloroplast] + 4 Photon [chloroplast] + 2 Plastoquinone-9 [chloroplast] + 0.00585607 prot_G00178 [chloroplast] + 0.00847227 prot_G00239 [chloroplast] + 0.0043989 prot_G00309 [chloroplast] + 0.00851752 prot_G00338 [chloroplast] + 0.00354605 prot_G00453 [chloroplast] + 0.00411388 prot_G00557 [chloroplast] + 0.0105954 prot_G00719 [chloroplast] + 0.00334461 prot_G00950 [chloroplast] + 0.00747528 prot_G00967 [chloroplast] + 0.0230915 prot_G01582 [chloroplast] + 0.0118793 prot_G01629 [chloroplast] + 0.0170967 prot_G01663 [chloroplast] + 0.0033811 prot_G01680 [chloroplast] + 0.0144323 prot_P56761 [chloroplast] + 0.00342562 prot_P56779 [chloroplast] + 0.00150243 prot_P56781 [chloroplast] + 0.0025454 prot_P56782 [chloroplast] + 0.00239724 prot_P56790 [chloroplast] + 0.00163125 prot_P60129 [chloroplast] + 0.00139477 prot_P61839 [chloroplast] + 0.00161446 prot_P62095 [chloroplast] + 0.00152104 prot_P62100 [chloroplast] + 0.00138054 prot_P62109 [chloroplast] + 0.00172321 prot_P62113 [chloroplast] -> O2, oxygen [chloroplast] + 4 H+, proton [thylakoidLumen] + 2 Plastoquinol-9 [chloroplast]
   Genes: ATZin9_CG10440 and ATZin9_CG10550 and ATZin9_CG10860 and ATZin9_CG11140 and AtCg00070 and AtCg00080 and AtCg00220 and AtCg00270 and AtCg00300 and AtCg00550 and AtCg00560 and AtCg00570 and AtCg00580 and AtCg00690 and AtCg00700 and ATZin9_1G15510 and ATZin9_1G42340 and ATZin9_1G59980 and ATZin9_1G70640 and ATZin9_2G15290 and ATZin9_2G30920 and ATZin9_3G30300 and ATZin9_3G46220 and ATZin9_4G14790

653. photosystem II (PSII_h_EXP_641), EC 1.10.3.9
   2 H2O, water [chloroplast] + 4 H+, proton [chloroplast] + 4 Photon [chloroplast] + 2 Plastoquinone-9 [chloroplast] + 0.00585607 prot_G00178 [chloroplast] + 0.00847227 prot_G00239 [chloroplast] + 0.0043989 prot_G00309 [chloroplast] + 0.00851752 prot_G00338 [chloroplast] + 0.00354605 prot_G00453 [chloroplast] + 0.00411388 prot_G00557 [chloroplast] + 0.0105954 prot_G00719 [chloroplast] + 0.00334461 prot_G00950 [chloroplast] + 0.00747528 prot_G00967 [chloroplast] + 0.0170967 prot_G01575 [chloroplast] + 0.0230915 prot_G01582 [chloroplast] + 0.0033811 prot_G01628 [chloroplast] + 0.0118793 prot_G01629 [chloroplast] + 0.0144323 prot_P56761 [chloroplast] + 0.00342562 prot_P56779 [chloroplast] + 0.00150243 prot_P56781 [chloroplast] + 0.0025454 prot_P56782 [chloroplast] + 0.00239724 prot_P56790 [chloroplast] + 0.00163125 prot_P60129 [chloroplast] + 0.00139477 prot_P61839 [chloroplast] + 0.00161446 prot_P62095 [chloroplast] + 0.00152104 prot_P62100 [chloroplast] + 0.00138054 prot_P62109 [chloroplast] + 0.00172321 prot_P62113 [chloroplast] -> O2, oxygen [chloroplast] + 4 H+, proton [thylakoidLumen] + 2 Plastoquinol-9 [chloroplast]
   Genes: ATZin9_CG10440 and ATZin9_CG10540 and ATZin9_CG10870 and ATZin9_CG11140 and AtCg00070 and AtCg00080 and AtCg00220 and AtCg00270 and AtCg00300 and AtCg00550 and AtCg00560 and AtCg00570 and AtCg00580 and AtCg00690 and AtCg00700 and ATZin9_1G15510 and ATZin9_1G42340 and ATZin9_1G59980 and ATZin9_1G70640 and ATZin9_2G15290 and ATZin9_2G30920 and ATZin9_3G30300 and ATZin9_3G46220 and ATZin9_4G14790

654. photosystem II (PSII_h_EXP_642), EC 1.10.3.9
   2 H2O, water [chloroplast] + 4 H+, proton [chloroplast] + 4 Photon [chloroplast] + 2 Plastoquinone-9 [chloroplast] + 0.00585607 prot_G00178 [chloroplast] + 0.00847227 prot_G00239 [chloroplast] + 0.0043989 prot_G00309 [chloroplast] + 0.00851752 prot_G00338 [chloroplast] + 0.00354605 prot_G00453 [chloroplast] + 0.00411388 prot_G00557 [chloroplast] + 0.0105954 prot_G00719 [chloroplast] + 0.00334461 prot_G00950 [chloroplast] + 0.00747528 prot_G00967 [chloroplast] + 0.0033811 prot_G01624 [chloroplast] + 0.0118793 prot_G01639 [chloroplast] + 0.0170967 prot_G01684 [chloroplast] + 0.0254697 prot_G01688 [chloroplast] + 0.0144323 prot_P56761 [chloroplast] + 0.00342562 prot_P56779 [chloroplast] + 0.00150243 prot_P56781 [chloroplast] + 0.0025454 prot_P56782 [chloroplast] + 0.00239724 prot_P56790 [chloroplast] + 0.00163125 prot_P60129 [chloroplast] + 0.00139477 prot_P61839 [chloroplast] + 0.00161446 prot_P62095 [chloroplast] + 0.00152104 prot_P62100 [chloroplast] + 0.00138054 prot_P62109 [chloroplast] + 0.00172321 prot_P62113 [chloroplast] -> O2, oxygen [chloroplast] + 4 H+, proton [thylakoidLumen] + 2 Plastoquinol-9 [chloroplast]
   Genes: ATZin9_CG10200 and ATZin9_CG10790 and ATZin9_CG10800 and ATZin9_CG11200 and AtCg00070 and AtCg00080 and AtCg00220 and AtCg00270 and AtCg00300 and AtCg00550 and AtCg00560 and AtCg00570 and AtCg00580 and AtCg00690 and AtCg00700 and ATZin9_1G15510 and ATZin9_1G42340 and ATZin9_1G59980 and ATZin9_1G70640 and ATZin9_2G15290 and ATZin9_2G30920 and ATZin9_3G30300 and ATZin9_3G46220 and ATZin9_4G14790

655. photosystem II (PSII_h_EXP_643), EC 1.10.3.9
   2 H2O, water [chloroplast] + 4 H+, proton [chloroplast] + 4 Photon [chloroplast] + 2 Plastoquinone-9 [chloroplast] + 0.00585607 prot_G00178 [chloroplast] + 0.00847227 prot_G00239 [chloroplast] + 0.0043989 prot_G00309 [chloroplast] + 0.00851752 prot_G00338 [chloroplast] + 0.00354605 prot_G00453 [chloroplast] + 0.00411388 prot_G00557 [chloroplast] + 0.0105954 prot_G00719 [chloroplast] + 0.00334461 prot_G00950 [chloroplast] + 0.00747528 prot_G00967 [chloroplast] + 0.0230915 prot_G01582 [chloroplast] + 0.0118793 prot_G01639 [chloroplast] + 0.0033811 prot_G01680 [chloroplast] + 0.0170967 prot_G01684 [chloroplast] + 0.0144323 prot_P56761 [chloroplast] + 0.00342562 prot_P56779 [chloroplast] + 0.00150243 prot_P56781 [chloroplast] + 0.0025454 prot_P56782 [chloroplast] + 0.00239724 prot_P56790 [chloroplast] + 0.00163125 prot_P60129 [chloroplast] + 0.00139477 prot_P61839 [chloroplast] + 0.00161446 prot_P62095 [chloroplast] + 0.00152104 prot_P62100 [chloroplast] + 0.00138054 prot_P62109 [chloroplast] + 0.00172321 prot_P62113 [chloroplast] -> O2, oxygen [chloroplast] + 4 H+, proton [thylakoidLumen] + 2 Plastoquinol-9 [chloroplast]
   Genes: ATZin9_CG10440 and ATZin9_CG10550 and ATZin9_CG10790 and ATZin9_CG11200 and AtCg00070 and AtCg00080 and AtCg00220 and AtCg00270 and AtCg00300 and AtCg00550 and AtCg00560 and AtCg00570 and AtCg00580 and AtCg00690 and AtCg00700 and ATZin9_1G15510 and ATZin9_1G42340 and ATZin9_1G59980 and ATZin9_1G70640 and ATZin9_2G15290 and ATZin9_2G30920 and ATZin9_3G30300 and ATZin9_3G46220 and ATZin9_4G14790

656. photosystem II (PSII_h_EXP_644), EC 1.10.3.9
   2 H2O, water [chloroplast] + 4 H+, proton [chloroplast] + 4 Photon [chloroplast] + 2 Plastoquinone-9 [chloroplast] + 0.00585607 prot_G00178 [chloroplast] + 0.00847227 prot_G00239 [chloroplast] + 0.0043989 prot_G00309 [chloroplast] + 0.00851752 prot_G00338 [chloroplast] + 0.00354605 prot_G00453 [chloroplast] + 0.00411388 prot_G00557 [chloroplast] + 0.0105954 prot_G00719 [chloroplast] + 0.00334461 prot_G00950 [chloroplast] + 0.00747528 prot_G00967 [chloroplast] + 0.0170967 prot_G01575 [chloroplast] + 0.0230915 prot_G01582 [chloroplast] + 0.0033811 prot_G01624 [chloroplast] + 0.0118793 prot_G01639 [chloroplast] + 0.0144323 prot_P56761 [chloroplast] + 0.00342562 prot_P56779 [chloroplast] + 0.00150243 prot_P56781 [chloroplast] + 0.0025454 prot_P56782 [chloroplast] + 0.00239724 prot_P56790 [chloroplast] + 0.00163125 prot_P60129 [chloroplast] + 0.00139477 prot_P61839 [chloroplast] + 0.00161446 prot_P62095 [chloroplast] + 0.00152104 prot_P62100 [chloroplast] + 0.00138054 prot_P62109 [chloroplast] + 0.00172321 prot_P62113 [chloroplast] -> O2, oxygen [chloroplast] + 4 H+, proton [thylakoidLumen] + 2 Plastoquinol-9 [chloroplast]
   Genes: ATZin9_CG10440 and ATZin9_CG10540 and ATZin9_CG10800 and ATZin9_CG11200 and AtCg00070 and AtCg00080 and AtCg00220 and AtCg00270 and AtCg00300 and AtCg00550 and AtCg00560 and AtCg00570 and AtCg00580 and AtCg00690 and AtCg00700 and ATZin9_1G15510 and ATZin9_1G42340 and ATZin9_1G59980 and ATZin9_1G70640 and ATZin9_2G15290 and ATZin9_2G30920 and ATZin9_3G30300 and ATZin9_3G46220 and ATZin9_4G14790

657. photosystem II (PSII_h_EXP_645), EC 1.10.3.9
   2 H2O, water [chloroplast] + 4 H+, proton [chloroplast] + 4 Photon [chloroplast] + 2 Plastoquinone-9 [chloroplast] + 0.00585607 prot_G00178 [chloroplast] + 0.00847227 prot_G00239 [chloroplast] + 0.0043989 prot_G00309 [chloroplast] + 0.00851752 prot_G00338 [chloroplast] + 0.00354605 prot_G00453 [chloroplast] + 0.00411388 prot_G00557 [chloroplast] + 0.0105954 prot_G00719 [chloroplast] + 0.00334461 prot_G00950 [chloroplast] + 0.00747528 prot_G00967 [chloroplast] + 0.0033811 prot_G01624 [chloroplast] + 0.0118793 prot_G01629 [chloroplast] + 0.0170967 prot_G01684 [chloroplast] + 0.0254697 prot_G01688 [chloroplast] + 0.0144323 prot_P56761 [chloroplast] + 0.00342562 prot_P56779 [chloroplast] + 0.00150243 prot_P56781 [chloroplast] + 0.0025454 prot_P56782 [chloroplast] + 0.00239724 prot_P56790 [chloroplast] + 0.00163125 prot_P60129 [chloroplast] + 0.00139477 prot_P61839 [chloroplast] + 0.00161446 prot_P62095 [chloroplast] + 0.00152104 prot_P62100 [chloroplast] + 0.00138054 prot_P62109 [chloroplast] + 0.00172321 prot_P62113 [chloroplast] -> O2, oxygen [chloroplast] + 4 H+, proton [thylakoidLumen] + 2 Plastoquinol-9 [chloroplast]
   Genes: ATZin9_CG10200 and ATZin9_CG10790 and ATZin9_CG10800 and ATZin9_CG11140 and AtCg00070 and AtCg00080 and AtCg00220 and AtCg00270 and AtCg00300 and AtCg00550 and AtCg00560 and AtCg00570 and AtCg00580 and AtCg00690 and AtCg00700 and ATZin9_1G15510 and ATZin9_1G42340 and ATZin9_1G59980 and ATZin9_1G70640 and ATZin9_2G15290 and ATZin9_2G30920 and ATZin9_3G30300 and ATZin9_3G46220 and ATZin9_4G14790

658. photosystem II (PSII_h_EXP_646), EC 1.10.3.9
   2 H2O, water [chloroplast] + 4 H+, proton [chloroplast] + 4 Photon [chloroplast] + 2 Plastoquinone-9 [chloroplast] + 0.00585607 prot_G00178 [chloroplast] + 0.00847227 prot_G00239 [chloroplast] + 0.0043989 prot_G00309 [chloroplast] + 0.00851752 prot_G00338 [chloroplast] + 0.00354605 prot_G00453 [chloroplast] + 0.00411388 prot_G00557 [chloroplast] + 0.0105954 prot_G00719 [chloroplast] + 0.00334461 prot_G00950 [chloroplast] + 0.00747528 prot_G00967 [chloroplast] + 0.0230915 prot_G01582 [chloroplast] + 0.0118793 prot_G01629 [chloroplast] + 0.0033811 prot_G01680 [chloroplast] + 0.0170967 prot_G01684 [chloroplast] + 0.0144323 prot_P56761 [chloroplast] + 0.00342562 prot_P56779 [chloroplast] + 0.00150243 prot_P56781 [chloroplast] + 0.0025454 prot_P56782 [chloroplast] + 0.00239724 prot_P56790 [chloroplast] + 0.00163125 prot_P60129 [chloroplast] + 0.00139477 prot_P61839 [chloroplast] + 0.00161446 prot_P62095 [chloroplast] + 0.00152104 prot_P62100 [chloroplast] + 0.00138054 prot_P62109 [chloroplast] + 0.00172321 prot_P62113 [chloroplast] -> O2, oxygen [chloroplast] + 4 H+, proton [thylakoidLumen] + 2 Plastoquinol-9 [chloroplast]
   Genes: ATZin9_CG10440 and ATZin9_CG10550 and ATZin9_CG10790 and ATZin9_CG11140 and AtCg00070 and AtCg00080 and AtCg00220 and AtCg00270 and AtCg00300 and AtCg00550 and AtCg00560 and AtCg00570 and AtCg00580 and AtCg00690 and AtCg00700 and ATZin9_1G15510 and ATZin9_1G42340 and ATZin9_1G59980 and ATZin9_1G70640 and ATZin9_2G15290 and ATZin9_2G30920 and ATZin9_3G30300 and ATZin9_3G46220 and ATZin9_4G14790

659. photosystem II (PSII_h_EXP_647), EC 1.10.3.9
   2 H2O, water [chloroplast] + 4 H+, proton [chloroplast] + 4 Photon [chloroplast] + 2 Plastoquinone-9 [chloroplast] + 0.00585607 prot_G00178 [chloroplast] + 0.00847227 prot_G00239 [chloroplast] + 0.0043989 prot_G00309 [chloroplast] + 0.00851752 prot_G00338 [chloroplast] + 0.00354605 prot_G00453 [chloroplast] + 0.00411388 prot_G00557 [chloroplast] + 0.0105954 prot_G00719 [chloroplast] + 0.00334461 prot_G00950 [chloroplast] + 0.00747528 prot_G00967 [chloroplast] + 0.0170967 prot_G01575 [chloroplast] + 0.0230915 prot_G01582 [chloroplast] + 0.0033811 prot_G01624 [chloroplast] + 0.0118793 prot_G01629 [chloroplast] + 0.0144323 prot_P56761 [chloroplast] + 0.00342562 prot_P56779 [chloroplast] + 0.00150243 prot_P56781 [chloroplast] + 0.0025454 prot_P56782 [chloroplast] + 0.00239724 prot_P56790 [chloroplast] + 0.00163125 prot_P60129 [chloroplast] + 0.00139477 prot_P61839 [chloroplast] + 0.00161446 prot_P62095 [chloroplast] + 0.00152104 prot_P62100 [chloroplast] + 0.00138054 prot_P62109 [chloroplast] + 0.00172321 prot_P62113 [chloroplast] -> O2, oxygen [chloroplast] + 4 H+, proton [thylakoidLumen] + 2 Plastoquinol-9 [chloroplast]
   Genes: ATZin9_CG10440 and ATZin9_CG10540 and ATZin9_CG10800 and ATZin9_CG11140 and AtCg00070 and AtCg00080 and AtCg00220 and AtCg00270 and AtCg00300 and AtCg00550 and AtCg00560 and AtCg00570 and AtCg00580 and AtCg00690 and AtCg00700 and ATZin9_1G15510 and ATZin9_1G42340 and ATZin9_1G59980 and ATZin9_1G70640 and ATZin9_2G15290 and ATZin9_2G30920 and ATZin9_3G30300 and ATZin9_3G46220 and ATZin9_4G14790

660. photosystem II (PSII_h_EXP_648), EC 1.10.3.9
   2 H2O, water [chloroplast] + 4 H+, proton [chloroplast] + 4 Photon [chloroplast] + 2 Plastoquinone-9 [chloroplast] + 0.00585607 prot_G00178 [chloroplast] + 0.00847227 prot_G00239 [chloroplast] + 0.0043989 prot_G00309 [chloroplast] + 0.00851752 prot_G00338 [chloroplast] + 0.00354605 prot_G00453 [chloroplast] + 0.00411388 prot_G00557 [chloroplast] + 0.0105954 prot_G00719 [chloroplast] + 0.00334461 prot_G00950 [chloroplast] + 0.00747528 prot_G00967 [chloroplast] + 0.0230915 prot_G01582 [chloroplast] + 0.0118793 prot_G01639 [chloroplast] + 0.0170967 prot_G01652 [chloroplast] + 0.0033811 prot_G01668 [chloroplast] + 0.0144323 prot_P56761 [chloroplast] + 0.00342562 prot_P56779 [chloroplast] + 0.00150243 prot_P56781 [chloroplast] + 0.0025454 prot_P56782 [chloroplast] + 0.00239724 prot_P56790 [chloroplast] + 0.00163125 prot_P60129 [chloroplast] + 0.00139477 prot_P61839 [chloroplast] + 0.00161446 prot_P62095 [chloroplast] + 0.00152104 prot_P62100 [chloroplast] + 0.00138054 prot_P62109 [chloroplast] + 0.00172321 prot_P62113 [chloroplast] -> O2, oxygen [chloroplast] + 4 H+, proton [thylakoidLumen] + 2 Plastoquinol-9 [chloroplast]
   Genes: ATZin9_CG10330 and ATZin9_CG10440 and ATZin9_CG10930 and ATZin9_CG11200 and AtCg00070 and AtCg00080 and AtCg00220 and AtCg00270 and AtCg00300 and AtCg00550 and AtCg00560 and AtCg00570 and AtCg00580 and AtCg00690 and AtCg00700 and ATZin9_1G15510 and ATZin9_1G42340 and ATZin9_1G59980 and ATZin9_1G70640 and ATZin9_2G15290 and ATZin9_2G30920 and ATZin9_3G30300 and ATZin9_3G46220 and ATZin9_4G14790

661. photosystem II (PSII_h_EXP_649), EC 1.10.3.9
   2 H2O, water [chloroplast] + 4 H+, proton [chloroplast] + 4 Photon [chloroplast] + 2 Plastoquinone-9 [chloroplast] + 0.00585607 prot_G00178 [chloroplast] + 0.00847227 prot_G00239 [chloroplast] + 0.0043989 prot_G00309 [chloroplast] + 0.00851752 prot_G00338 [chloroplast] + 0.00354605 prot_G00453 [chloroplast] + 0.00411388 prot_G00557 [chloroplast] + 0.0105954 prot_G00719 [chloroplast] + 0.00334461 prot_G00950 [chloroplast] + 0.00747528 prot_G00967 [chloroplast] + 0.0230915 prot_G01582 [chloroplast] + 0.0118793 prot_G01639 [chloroplast] + 0.0033811 prot_G01681 [chloroplast] + 0.0170967 prot_G01689 [chloroplast] + 0.0144323 prot_P56761 [chloroplast] + 0.00342562 prot_P56779 [chloroplast] + 0.00150243 prot_P56781 [chloroplast] + 0.0025454 prot_P56782 [chloroplast] + 0.00239724 prot_P56790 [chloroplast] + 0.00163125 prot_P60129 [chloroplast] + 0.00139477 prot_P61839 [chloroplast] + 0.00161446 prot_P62095 [chloroplast] + 0.00152104 prot_P62100 [chloroplast] + 0.00138054 prot_P62109 [chloroplast] + 0.00172321 prot_P62113 [chloroplast] -> O2, oxygen [chloroplast] + 4 H+, proton [thylakoidLumen] + 2 Plastoquinol-9 [chloroplast]
   Genes: ATZin9_CG10320 and ATZin9_CG10440 and ATZin9_CG10940 and ATZin9_CG11200 and AtCg00070 and AtCg00080 and AtCg00220 and AtCg00270 and AtCg00300 and AtCg00550 and AtCg00560 and AtCg00570 and AtCg00580 and AtCg00690 and AtCg00700 and ATZin9_1G15510 and ATZin9_1G42340 and ATZin9_1G59980 and ATZin9_1G70640 and ATZin9_2G15290 and ATZin9_2G30920 and ATZin9_3G30300 and ATZin9_3G46220 and ATZin9_4G14790

662. photosystem II (PSII_h_EXP_65), EC 1.10.3.9
   2 H2O, water [chloroplast] + 4 H+, proton [chloroplast] + 4 Photon [chloroplast] + 2 Plastoquinone-9 [chloroplast] + 0.00585607 prot_G00178 [chloroplast] + 0.00847227 prot_G00239 [chloroplast] + 0.0043989 prot_G00309 [chloroplast] + 0.00851752 prot_G00338 [chloroplast] + 0.00354605 prot_G00453 [chloroplast] + 0.00411388 prot_G00557 [chloroplast] + 0.00334461 prot_G00950 [chloroplast] + 0.00721216 prot_G01160 [chloroplast] + 0.0106338 prot_G01351 [chloroplast] + 0.0170967 prot_G01575 [chloroplast] + 0.0033811 prot_G01628 [chloroplast] + 0.0118793 prot_G01629 [chloroplast] + 0.0254697 prot_G01688 [chloroplast] + 0.0144323 prot_P56761 [chloroplast] + 0.00342562 prot_P56779 [chloroplast] + 0.00150243 prot_P56781 [chloroplast] + 0.0025454 prot_P56782 [chloroplast] + 0.00239724 prot_P56790 [chloroplast] + 0.00163125 prot_P60129 [chloroplast] + 0.00139477 prot_P61839 [chloroplast] + 0.00161446 prot_P62095 [chloroplast] + 0.00152104 prot_P62100 [chloroplast] + 0.00138054 prot_P62109 [chloroplast] + 0.00172321 prot_P62113 [chloroplast] -> O2, oxygen [chloroplast] + 4 H+, proton [thylakoidLumen] + 2 Plastoquinol-9 [chloroplast]
   Genes: ATZin9_CG10200 and ATZin9_CG10540 and ATZin9_CG10870 and ATZin9_CG11140 and AtCg00070 and AtCg00080 and AtCg00220 and AtCg00270 and AtCg00300 and AtCg00550 and AtCg00560 and AtCg00570 and AtCg00580 and AtCg00690 and AtCg00700 and ATZin9_1G15510 and ATZin9_1G42340 and ATZin9_1G59980 and ATZin9_1G70640 and ATZin9_2G15290 and ATZin9_2G30920 and ATZin9_3G30300 and ATZin9_4G28790 and ATZin9_5G64690

663. photosystem II (PSII_h_EXP_650), EC 1.10.3.9
   2 H2O, water [chloroplast] + 4 H+, proton [chloroplast] + 4 Photon [chloroplast] + 2 Plastoquinone-9 [chloroplast] + 0.00585607 prot_G00178 [chloroplast] + 0.00847227 prot_G00239 [chloroplast] + 0.0043989 prot_G00309 [chloroplast] + 0.00851752 prot_G00338 [chloroplast] + 0.00354605 prot_G00453 [chloroplast] + 0.00411388 prot_G00557 [chloroplast] + 0.0105954 prot_G00719 [chloroplast] + 0.00334461 prot_G00950 [chloroplast] + 0.00747528 prot_G00967 [chloroplast] + 0.0118793 prot_G01639 [chloroplast] + 0.0170967 prot_G01652 [chloroplast] + 0.0033811 prot_G01680 [chloroplast] + 0.0254697 prot_G01688 [chloroplast] + 0.0144323 prot_P56761 [chloroplast] + 0.00342562 prot_P56779 [chloroplast] + 0.00150243 prot_P56781 [chloroplast] + 0.0025454 prot_P56782 [chloroplast] + 0.00239724 prot_P56790 [chloroplast] + 0.00163125 prot_P60129 [chloroplast] + 0.00139477 prot_P61839 [chloroplast] + 0.00161446 prot_P62095 [chloroplast] + 0.00152104 prot_P62100 [chloroplast] + 0.00138054 prot_P62109 [chloroplast] + 0.00172321 prot_P62113 [chloroplast] -> O2, oxygen [chloroplast] + 4 H+, proton [thylakoidLumen] + 2 Plastoquinol-9 [chloroplast]
   Genes: ATZin9_CG10200 and ATZin9_CG10550 and ATZin9_CG10930 and ATZin9_CG11200 and AtCg00070 and AtCg00080 and AtCg00220 and AtCg00270 and AtCg00300 and AtCg00550 and AtCg00560 and AtCg00570 and AtCg00580 and AtCg00690 and AtCg00700 and ATZin9_1G15510 and ATZin9_1G42340 and ATZin9_1G59980 and ATZin9_1G70640 and ATZin9_2G15290 and ATZin9_2G30920 and ATZin9_3G30300 and ATZin9_3G46220 and ATZin9_4G14790

664. photosystem II (PSII_h_EXP_651), EC 1.10.3.9
   2 H2O, water [chloroplast] + 4 H+, proton [chloroplast] + 4 Photon [chloroplast] + 2 Plastoquinone-9 [chloroplast] + 0.00585607 prot_G00178 [chloroplast] + 0.00847227 prot_G00239 [chloroplast] + 0.0043989 prot_G00309 [chloroplast] + 0.00851752 prot_G00338 [chloroplast] + 0.00354605 prot_G00453 [chloroplast] + 0.00411388 prot_G00557 [chloroplast] + 0.0105954 prot_G00719 [chloroplast] + 0.00334461 prot_G00950 [chloroplast] + 0.00747528 prot_G00967 [chloroplast] + 0.0170967 prot_G01575 [chloroplast] + 0.0118793 prot_G01639 [chloroplast] + 0.0033811 prot_G01681 [chloroplast] + 0.0254697 prot_G01688 [chloroplast] + 0.0144323 prot_P56761 [chloroplast] + 0.00342562 prot_P56779 [chloroplast] + 0.00150243 prot_P56781 [chloroplast] + 0.0025454 prot_P56782 [chloroplast] + 0.00239724 prot_P56790 [chloroplast] + 0.00163125 prot_P60129 [chloroplast] + 0.00139477 prot_P61839 [chloroplast] + 0.00161446 prot_P62095 [chloroplast] + 0.00152104 prot_P62100 [chloroplast] + 0.00138054 prot_P62109 [chloroplast] + 0.00172321 prot_P62113 [chloroplast] -> O2, oxygen [chloroplast] + 4 H+, proton [thylakoidLumen] + 2 Plastoquinol-9 [chloroplast]
   Genes: ATZin9_CG10200 and ATZin9_CG10540 and ATZin9_CG10940 and ATZin9_CG11200 and AtCg00070 and AtCg00080 and AtCg00220 and AtCg00270 and AtCg00300 and AtCg00550 and AtCg00560 and AtCg00570 and AtCg00580 and AtCg00690 and AtCg00700 and ATZin9_1G15510 and ATZin9_1G42340 and ATZin9_1G59980 and ATZin9_1G70640 and ATZin9_2G15290 and ATZin9_2G30920 and ATZin9_3G30300 and ATZin9_3G46220 and ATZin9_4G14790

665. photosystem II (PSII_h_EXP_652), EC 1.10.3.9
   2 H2O, water [chloroplast] + 4 H+, proton [chloroplast] + 4 Photon [chloroplast] + 2 Plastoquinone-9 [chloroplast] + 0.00585607 prot_G00178 [chloroplast] + 0.00847227 prot_G00239 [chloroplast] + 0.0043989 prot_G00309 [chloroplast] + 0.00851752 prot_G00338 [chloroplast] + 0.00354605 prot_G00453 [chloroplast] + 0.00411388 prot_G00557 [chloroplast] + 0.0105954 prot_G00719 [chloroplast] + 0.00334461 prot_G00950 [chloroplast] + 0.00747528 prot_G00967 [chloroplast] + 0.0230915 prot_G01582 [chloroplast] + 0.0118793 prot_G01629 [chloroplast] + 0.0170967 prot_G01652 [chloroplast] + 0.0033811 prot_G01668 [chloroplast] + 0.0144323 prot_P56761 [chloroplast] + 0.00342562 prot_P56779 [chloroplast] + 0.00150243 prot_P56781 [chloroplast] + 0.0025454 prot_P56782 [chloroplast] + 0.00239724 prot_P56790 [chloroplast] + 0.00163125 prot_P60129 [chloroplast] + 0.00139477 prot_P61839 [chloroplast] + 0.00161446 prot_P62095 [chloroplast] + 0.00152104 prot_P62100 [chloroplast] + 0.00138054 prot_P62109 [chloroplast] + 0.00172321 prot_P62113 [chloroplast] -> O2, oxygen [chloroplast] + 4 H+, proton [thylakoidLumen] + 2 Plastoquinol-9 [chloroplast]
   Genes: ATZin9_CG10330 and ATZin9_CG10440 and ATZin9_CG10930 and ATZin9_CG11140 and AtCg00070 and AtCg00080 and AtCg00220 and AtCg00270 and AtCg00300 and AtCg00550 and AtCg00560 and AtCg00570 and AtCg00580 and AtCg00690 and AtCg00700 and ATZin9_1G15510 and ATZin9_1G42340 and ATZin9_1G59980 and ATZin9_1G70640 and ATZin9_2G15290 and ATZin9_2G30920 and ATZin9_3G30300 and ATZin9_3G46220 and ATZin9_4G14790

666. photosystem II (PSII_h_EXP_653), EC 1.10.3.9
   2 H2O, water [chloroplast] + 4 H+, proton [chloroplast] + 4 Photon [chloroplast] + 2 Plastoquinone-9 [chloroplast] + 0.00585607 prot_G00178 [chloroplast] + 0.00847227 prot_G00239 [chloroplast] + 0.0043989 prot_G00309 [chloroplast] + 0.00851752 prot_G00338 [chloroplast] + 0.00354605 prot_G00453 [chloroplast] + 0.00411388 prot_G00557 [chloroplast] + 0.0105954 prot_G00719 [chloroplast] + 0.00334461 prot_G00950 [chloroplast] + 0.00747528 prot_G00967 [chloroplast] + 0.0230915 prot_G01582 [chloroplast] + 0.0118793 prot_G01629 [chloroplast] + 0.0033811 prot_G01681 [chloroplast] + 0.0170967 prot_G01689 [chloroplast] + 0.0144323 prot_P56761 [chloroplast] + 0.00342562 prot_P56779 [chloroplast] + 0.00150243 prot_P56781 [chloroplast] + 0.0025454 prot_P56782 [chloroplast] + 0.00239724 prot_P56790 [chloroplast] + 0.00163125 prot_P60129 [chloroplast] + 0.00139477 prot_P61839 [chloroplast] + 0.00161446 prot_P62095 [chloroplast] + 0.00152104 prot_P62100 [chloroplast] + 0.00138054 prot_P62109 [chloroplast] + 0.00172321 prot_P62113 [chloroplast] -> O2, oxygen [chloroplast] + 4 H+, proton [thylakoidLumen] + 2 Plastoquinol-9 [chloroplast]
   Genes: ATZin9_CG10320 and ATZin9_CG10440 and ATZin9_CG10940 and ATZin9_CG11140 and AtCg00070 and AtCg00080 and AtCg00220 and AtCg00270 and AtCg00300 and AtCg00550 and AtCg00560 and AtCg00570 and AtCg00580 and AtCg00690 and AtCg00700 and ATZin9_1G15510 and ATZin9_1G42340 and ATZin9_1G59980 and ATZin9_1G70640 and ATZin9_2G15290 and ATZin9_2G30920 and ATZin9_3G30300 and ATZin9_3G46220 and ATZin9_4G14790

667. photosystem II (PSII_h_EXP_654), EC 1.10.3.9
   2 H2O, water [chloroplast] + 4 H+, proton [chloroplast] + 4 Photon [chloroplast] + 2 Plastoquinone-9 [chloroplast] + 0.00585607 prot_G00178 [chloroplast] + 0.00847227 prot_G00239 [chloroplast] + 0.0043989 prot_G00309 [chloroplast] + 0.00851752 prot_G00338 [chloroplast] + 0.00354605 prot_G00453 [chloroplast] + 0.00411388 prot_G00557 [chloroplast] + 0.0105954 prot_G00719 [chloroplast] + 0.00334461 prot_G00950 [chloroplast] + 0.00747528 prot_G00967 [chloroplast] + 0.0230915 prot_G01582 [chloroplast] + 0.0118793 prot_G01639 [chloroplast] + 0.0170967 prot_G01663 [chloroplast] + 0.0033811 prot_G01668 [chloroplast] + 0.0144323 prot_P56761 [chloroplast] + 0.00342562 prot_P56779 [chloroplast] + 0.00150243 prot_P56781 [chloroplast] + 0.0025454 prot_P56782 [chloroplast] + 0.00239724 prot_P56790 [chloroplast] + 0.00163125 prot_P60129 [chloroplast] + 0.00139477 prot_P61839 [chloroplast] + 0.00161446 prot_P62095 [chloroplast] + 0.00152104 prot_P62100 [chloroplast] + 0.00138054 prot_P62109 [chloroplast] + 0.00172321 prot_P62113 [chloroplast] -> O2, oxygen [chloroplast] + 4 H+, proton [thylakoidLumen] + 2 Plastoquinol-9 [chloroplast]
   Genes: ATZin9_CG10330 and ATZin9_CG10440 and ATZin9_CG10860 and ATZin9_CG11200 and AtCg00070 and AtCg00080 and AtCg00220 and AtCg00270 and AtCg00300 and AtCg00550 and AtCg00560 and AtCg00570 and AtCg00580 and AtCg00690 and AtCg00700 and ATZin9_1G15510 and ATZin9_1G42340 and ATZin9_1G59980 and ATZin9_1G70640 and ATZin9_2G15290 and ATZin9_2G30920 and ATZin9_3G30300 and ATZin9_3G46220 and ATZin9_4G14790

668. photosystem II (PSII_h_EXP_655), EC 1.10.3.9
   2 H2O, water [chloroplast] + 4 H+, proton [chloroplast] + 4 Photon [chloroplast] + 2 Plastoquinone-9 [chloroplast] + 0.00585607 prot_G00178 [chloroplast] + 0.00847227 prot_G00239 [chloroplast] + 0.0043989 prot_G00309 [chloroplast] + 0.00851752 prot_G00338 [chloroplast] + 0.00354605 prot_G00453 [chloroplast] + 0.00411388 prot_G00557 [chloroplast] + 0.0105954 prot_G00719 [chloroplast] + 0.00334461 prot_G00950 [chloroplast] + 0.00747528 prot_G00967 [chloroplast] + 0.0230915 prot_G01582 [chloroplast] + 0.0033811 prot_G01628 [chloroplast] + 0.0118793 prot_G01639 [chloroplast] + 0.0170967 prot_G01689 [chloroplast] + 0.0144323 prot_P56761 [chloroplast] + 0.00342562 prot_P56779 [chloroplast] + 0.00150243 prot_P56781 [chloroplast] + 0.0025454 prot_P56782 [chloroplast] + 0.00239724 prot_P56790 [chloroplast] + 0.00163125 prot_P60129 [chloroplast] + 0.00139477 prot_P61839 [chloroplast] + 0.00161446 prot_P62095 [chloroplast] + 0.00152104 prot_P62100 [chloroplast] + 0.00138054 prot_P62109 [chloroplast] + 0.00172321 prot_P62113 [chloroplast] -> O2, oxygen [chloroplast] + 4 H+, proton [thylakoidLumen] + 2 Plastoquinol-9 [chloroplast]
   Genes: ATZin9_CG10320 and ATZin9_CG10440 and ATZin9_CG10870 and ATZin9_CG11200 and AtCg00070 and AtCg00080 and AtCg00220 and AtCg00270 and AtCg00300 and AtCg00550 and AtCg00560 and AtCg00570 and AtCg00580 and AtCg00690 and AtCg00700 and ATZin9_1G15510 and ATZin9_1G42340 and ATZin9_1G59980 and ATZin9_1G70640 and ATZin9_2G15290 and ATZin9_2G30920 and ATZin9_3G30300 and ATZin9_3G46220 and ATZin9_4G14790

669. photosystem II (PSII_h_EXP_656), EC 1.10.3.9
   2 H2O, water [chloroplast] + 4 H+, proton [chloroplast] + 4 Photon [chloroplast] + 2 Plastoquinone-9 [chloroplast] + 0.00585607 prot_G00178 [chloroplast] + 0.00847227 prot_G00239 [chloroplast] + 0.0043989 prot_G00309 [chloroplast] + 0.00851752 prot_G00338 [chloroplast] + 0.00354605 prot_G00453 [chloroplast] + 0.00411388 prot_G00557 [chloroplast] + 0.0105954 prot_G00719 [chloroplast] + 0.00334461 prot_G00950 [chloroplast] + 0.00747528 prot_G00967 [chloroplast] + 0.0118793 prot_G01629 [chloroplast] + 0.0170967 prot_G01652 [chloroplast] + 0.0033811 prot_G01680 [chloroplast] + 0.0254697 prot_G01688 [chloroplast] + 0.0144323 prot_P56761 [chloroplast] + 0.00342562 prot_P56779 [chloroplast] + 0.00150243 prot_P56781 [chloroplast] + 0.0025454 prot_P56782 [chloroplast] + 0.00239724 prot_P56790 [chloroplast] + 0.00163125 prot_P60129 [chloroplast] + 0.00139477 prot_P61839 [chloroplast] + 0.00161446 prot_P62095 [chloroplast] + 0.00152104 prot_P62100 [chloroplast] + 0.00138054 prot_P62109 [chloroplast] + 0.00172321 prot_P62113 [chloroplast] -> O2, oxygen [chloroplast] + 4 H+, proton [thylakoidLumen] + 2 Plastoquinol-9 [chloroplast]
   Genes: ATZin9_CG10200 and ATZin9_CG10550 and ATZin9_CG10930 and ATZin9_CG11140 and AtCg00070 and AtCg00080 and AtCg00220 and AtCg00270 and AtCg00300 and AtCg00550 and AtCg00560 and AtCg00570 and AtCg00580 and AtCg00690 and AtCg00700 and ATZin9_1G15510 and ATZin9_1G42340 and ATZin9_1G59980 and ATZin9_1G70640 and ATZin9_2G15290 and ATZin9_2G30920 and ATZin9_3G30300 and ATZin9_3G46220 and ATZin9_4G14790

670. photosystem II (PSII_h_EXP_657), EC 1.10.3.9
   2 H2O, water [chloroplast] + 4 H+, proton [chloroplast] + 4 Photon [chloroplast] + 2 Plastoquinone-9 [chloroplast] + 0.00585607 prot_G00178 [chloroplast] + 0.00847227 prot_G00239 [chloroplast] + 0.0043989 prot_G00309 [chloroplast] + 0.00851752 prot_G00338 [chloroplast] + 0.00354605 prot_G00453 [chloroplast] + 0.00411388 prot_G00557 [chloroplast] + 0.0105954 prot_G00719 [chloroplast] + 0.00334461 prot_G00950 [chloroplast] + 0.00747528 prot_G00967 [chloroplast] + 0.0170967 prot_G01575 [chloroplast] + 0.0118793 prot_G01629 [chloroplast] + 0.0033811 prot_G01681 [chloroplast] + 0.0254697 prot_G01688 [chloroplast] + 0.0144323 prot_P56761 [chloroplast] + 0.00342562 prot_P56779 [chloroplast] + 0.00150243 prot_P56781 [chloroplast] + 0.0025454 prot_P56782 [chloroplast] + 0.00239724 prot_P56790 [chloroplast] + 0.00163125 prot_P60129 [chloroplast] + 0.00139477 prot_P61839 [chloroplast] + 0.00161446 prot_P62095 [chloroplast] + 0.00152104 prot_P62100 [chloroplast] + 0.00138054 prot_P62109 [chloroplast] + 0.00172321 prot_P62113 [chloroplast] -> O2, oxygen [chloroplast] + 4 H+, proton [thylakoidLumen] + 2 Plastoquinol-9 [chloroplast]
   Genes: ATZin9_CG10200 and ATZin9_CG10540 and ATZin9_CG10940 and ATZin9_CG11140 and AtCg00070 and AtCg00080 and AtCg00220 and AtCg00270 and AtCg00300 and AtCg00550 and AtCg00560 and AtCg00570 and AtCg00580 and AtCg00690 and AtCg00700 and ATZin9_1G15510 and ATZin9_1G42340 and ATZin9_1G59980 and ATZin9_1G70640 and ATZin9_2G15290 and ATZin9_2G30920 and ATZin9_3G30300 and ATZin9_3G46220 and ATZin9_4G14790

671. photosystem II (PSII_h_EXP_658), EC 1.10.3.9
   2 H2O, water [chloroplast] + 4 H+, proton [chloroplast] + 4 Photon [chloroplast] + 2 Plastoquinone-9 [chloroplast] + 0.00585607 prot_G00178 [chloroplast] + 0.00847227 prot_G00239 [chloroplast] + 0.0043989 prot_G00309 [chloroplast] + 0.00851752 prot_G00338 [chloroplast] + 0.00354605 prot_G00453 [chloroplast] + 0.00411388 prot_G00557 [chloroplast] + 0.0105954 prot_G00719 [chloroplast] + 0.00334461 prot_G00950 [chloroplast] + 0.00747528 prot_G00967 [chloroplast] + 0.0118793 prot_G01639 [chloroplast] + 0.0170967 prot_G01663 [chloroplast] + 0.0033811 prot_G01680 [chloroplast] + 0.0254697 prot_G01688 [chloroplast] + 0.0144323 prot_P56761 [chloroplast] + 0.00342562 prot_P56779 [chloroplast] + 0.00150243 prot_P56781 [chloroplast] + 0.0025454 prot_P56782 [chloroplast] + 0.00239724 prot_P56790 [chloroplast] + 0.00163125 prot_P60129 [chloroplast] + 0.00139477 prot_P61839 [chloroplast] + 0.00161446 prot_P62095 [chloroplast] + 0.00152104 prot_P62100 [chloroplast] + 0.00138054 prot_P62109 [chloroplast] + 0.00172321 prot_P62113 [chloroplast] -> O2, oxygen [chloroplast] + 4 H+, proton [thylakoidLumen] + 2 Plastoquinol-9 [chloroplast]
   Genes: ATZin9_CG10200 and ATZin9_CG10550 and ATZin9_CG10860 and ATZin9_CG11200 and AtCg00070 and AtCg00080 and AtCg00220 and AtCg00270 and AtCg00300 and AtCg00550 and AtCg00560 and AtCg00570 and AtCg00580 and AtCg00690 and AtCg00700 and ATZin9_1G15510 and ATZin9_1G42340 and ATZin9_1G59980 and ATZin9_1G70640 and ATZin9_2G15290 and ATZin9_2G30920 and ATZin9_3G30300 and ATZin9_3G46220 and ATZin9_4G14790